One subsystem of Brevundimonas-naejangsanensis (paromita98/RECONSTRUCTION-OF-GENOME-SCALE-METABOLIC-MODEL), a genome-scale metabolic model of Brevundimonas naejangsanensis: 3 reactions and 3 genes.

1. Phosphatidylcholine phosphatidohydrolase, EC 3.1.4.4
   H2O + Lecithin ⇌ Choline + 1,2-diacyl-sn-glycerol 3-phosphate  (cytosol)
   Genes: NZ_CP032707_1_1324896_1326332 or NZ_CP032707_1_2018150_2016702 or NZ_CP032707_1_2521440_2522924

2. Phosphatidylethanolamine phosphatidohydrolase, EC 3.1.4.4
   H2O + H+ + Phosphatidylethanolamine → Aminoethanol + 1,2-diacyl-sn-glycerol 3-phosphate  (cytosol)
   Genes: NZ_CP032707_1_1324896_1326332 or NZ_CP032707_1_2018150_2016702 or NZ_CP032707_1_2521440_2522924

3. rxn07262, EC 3.1.4.4
   H2O + H+ + Plasmenylethanolamine → Aminoethanol + 2-Acyl-1-(1-alkenyl)-sn-glycero-3-phosphate  (cytosol)
   Genes: NZ_CP032707_1_1324896_1326332 or NZ_CP032707_1_2018150_2016702 or NZ_CP032707_1_2521440_2522924

Genes: NZ_CP032707_1_1324896_1326332, NZ_CP032707_1_2018150_2016702, NZ_CP032707_1_2521440_2522924

Subsystem: phosphatidate metabolism, as a signaling molecule